Starch and sucrose metabolism in Lachnospira multipara D15d
Subsystem of AGORA2 Lachnospira multipara D15d, a genome-scale metabolic model of Lachnospira multipara D15d, version 2.01. It holds 8 reactions and 5 genes.
Reactions are grouped by the subsystem they have in other AGORA2 strains.

1. Amylomaltase (maltotriose), EC 2.4.1.25
   Maltose + maltotriose -> D-glucose + Maltotetraose  (cytoplasm)
   Genes: C4S25_RS12310

2. Amylomaltase (maltotetraose), EC 2.4.1.25
   Maltose + Maltotetraose -> D-glucose + maltopentaose  (cytoplasm)
   Genes: C4S25_RS12310

3. Amylomaltase (maltopentaose), EC 2.4.1.25
   Maltose + maltopentaose -> D-glucose + Maltohexaose  (cytoplasm)
   Genes: C4S25_RS12310

4. Amylomaltase (maltohexaose), EC 2.4.1.25
   Maltose + Maltohexaose -> D-glucose + maltoheptaose  (cytoplasm)
   Genes: C4S25_RS12310

5. beta-fructofuranosidase, EC 3.2.1.26
   H2O + Sucrose 6-phosphate -> D-Fructose + D-Glucose 6-phosphate  (cytoplasm)
   Genes: C4S25_RS02025

6. glycogen synthase (ADPGlc), EC 2.4.1.21
   ADP alpha-D-glucoside(2-) -> ADP + Glycogen + H+  (cytoplasm)
   Genes: C4S25_RS00900

7. glycogen phosphorylase
   Glycogen + phosphate -> D-Glucose 1-phosphate  (cytoplasm)
   Genes: C4S25_RS11155

8. Alpha-Glucosidase, EC 3.2.1.20
   H2O + Maltose -> 2 D-glucose  (cytoplasm)
   Genes: C4S25_RS08145

Genes: C4S25_RS12310, C4S25_RS02025, C4S25_RS11155, C4S25_RS00900, C4S25_RS08145